NL_bin_18_pep (JianfengLiu1/Biohydrogen_GEMs_iMeta): Pyruvate metabolism
Organism: an organism or community that the file does not name
9 reactions and 11 genes.
The model file names no subsystems; reactions are grouped by the subsystem or pathway that their identifiers have in BiGG, VMH, KEGG or MetaCyc, so a group may be only a fragment of its pathway.

reaction | equation | compartment | EC | gene rule | PMID
ACKr: Acetate kinase | Acetate + ATP <=> Acetyl phosphate + ADP | cytosol | 2.7.2.1, 2.7.2.15 | NL_bin_18_GM000185 | -
LacR: Lactate racemase | L-Lactate <=> D-Lactate | cytosol | 5.1.2.1 | NL_bin_18_GM001471 | -
NAabcO: Sodium transport out via ABC system | ATP [cytosol] + H2O [cytosol] + Sodium [cytosol] => ADP [cytosol] + H+ [cytosol] + Sodium [extracellular space] + Phosphate [cytosol] | several | 3.6.3.15, 3.6.3.7 | NL_bin_18_GM001447 and NL_bin_18_GM001472 and NL_bin_18_GM001473 and NL_bin_18_GM001474 | -
OAADC: Oxaloacetate decarboxylase | H+ + Oxaloacetate => CO2 + Pyruvate | cytosol | 1.1.1.38, 1.1.1.40, 4.1.1.3 | NL_bin_18_GM001039 | -
PFL: Pyruvate formate lyase | CoA + Pyruvate => Acetyl-CoA + Formate | cytosol | 2.3.1.54 | NL_bin_18_GM000095 | -
SUCOAACTr: Succinyl-CoA:acetate CoA transferase | Acetate + Succinyl-CoA <=> Acetyl-CoA + Succinate | cytosol | 2.8.3.18 | NL_bin_18_GM001026 | -
OAADCS: Oxaloacetate decarboxylase sodium pump | H+ [cytosol] + 2 Sodium [cytosol] + Oxaloacetate [cytosol] => CO2 [cytosol] + 2 Sodium [periplasm] + Pyruvate [cytosol] | several | - | NL_bin_18_GM001039 | -
MLG | Reduced glutathione + H+ + Methylglyoxal => S-lactoyl-glutathione | cytosol | - | NL_bin_18_GM001254 | -
SLGH | H2O + S-lactoyl-glutathione => Reduced glutathione + 2 H+ + D-Lactate | cytosol | - | NL_bin_18_GM000234 | -

Genes: NL_bin_18_GM000185, NL_bin_18_GM001471, NL_bin_18_GM001254, NL_bin_18_GM001447, NL_bin_18_GM001472, NL_bin_18_GM001473, NL_bin_18_GM001474, NL_bin_18_GM001039, NL_bin_18_GM000095, NL_bin_18_GM000234, NL_bin_18_GM001026